One subsystem of Generated by homology with MetaCyc database (JunGeng/Microbiota-D3), a genome-scale metabolic model of Haemophilus parainfluenzae ATCC 33392: 3 reactions and 3 genes.

1. UTP-glucose-1-phosphate uridylyltransferase;UTP--glucose-1-phosphate uridylyltransferase;UDP-glucose pyrophosphorylase;UTPmdashglucose-1-phosphate uridylyltransferase;UTP:glucose-1-phosphate uridylyltransferase;UDP-galactose/glucose pyrophosphorylase;UDP-D-glucose pyrophosphorylase, EC 2.7.7.64, 2.7.7.9
   alpha-D-glucopyranose 1-phosphate + H+ + UTP <=> UDP-alpha-D-glucose + diphosphate  (system)
   Genes: galU
   Evidence: PMID 16829585

2. phosphoglucomutase;alpha-phosphoglucomutase, EC 5.4.2.2
   alpha-D-glucopyranose 1-phosphate <=> D-glucose-6-phosphate  (system)
   Genes: I6H57_RS07610

3. phosphohexose isomerase;phosphoglucose isomerase;glucose-6-phosphate isomerase;Glucose-6-phosphate isomerase;glucose 6-phosphate isomerase, EC 5.3.1.9
   D-glucose-6-phosphate <=> beta-D-fructofuranose 6-phosphate  (system)
   Genes: pgi

Subsystem: sucrose biosynthesis II